# Cardiolipin Biosynthesis CL(i-13:0/i-21:0/i-21:0/18:2(9Z,11Z)) (SMP0060113, PW061061)

Organism: Homo sapiens
Category: Disease

## Summary
Cardiolipin (CL) is an important component of the inner mitochondrial membrane where it constitutes about 20% of the total lipid composition. It is essential for the optimal function of numerous enzymes that are involved in mitochondrial energy metabolism. (Wikipedia) Cardiolipin biosynthesis occurs mainly in the mitochondria, but there also exists an alternative synthesis route for CDP-diacylglycerol that takes place in the endoplasmic reticulum. This second route may supplement this pathway. All membrane-localized enzymes are coloured dark green in the image. First, dihydroxyacetone phosphate (or glycerone phosphate) from glycolysis is used by the cytosolic enzyme glycerol-3-phosphate dehydrogenase [NAD(+)] to synthesize sn-glycerol 3-phosphate. Second, the mitochondrial outer membrane enzyme glycerol-3-phosphate acyltransferase esterifies an acyl-group to the sn-1 position of sn-glycerol 3-phosphate to form 1-acyl-sn-glycerol 3-phosphate (lysophosphatidic acid or LPA). Third, the enzyme 1-acyl-sn-glycerol-3-phosphate acyltransferase converts LPA into phosphatidic acid (PA or 1,2-diacyl-sn-glycerol 3-phosphate) by esterifying an acyl-group to the sn-2 position of the glycerol backbone. PA is then transferred to the inner mitochondrial membrane to continue cardiolipin synthesis. Fourth, magnesium-dependent phosphatidate cytidylyltransferase catalyzes the conversion of PA into CDP-diacylglycerol. Fifth, CDP-diacylglycerol--glycerol-3-phosphate 3-phosphatidyltransferase synthesizes phosphatidylglycerophosphate (PGP). Sixth, phosphatidylglycerophosphatase and protein-tyrosine phosphatase dephosphorylates PGP to form phosphatidylglycerol (PG). Last, cardiolipin synthase catalyzes the synthesis of cardiolipin by transferring a phosphatidyl group from a second CDP-diacylglycerol to PG. It requires a divalent metal cation cofactor. Newly synthesized cardiolipins undergo remodeling, a process carried out by the enzyme tafazzin. A mutated tafazzin gene disrupts this post-synthetic remodeling and causes Barth syndrome (BTHS), an X-linked human disease (PMID: 16973164). BTHS patients seem to lack acyl specificity and consequently, many potential cardiolipin species can exist (PMID: 16226238).

## Proteins
Phosphatidate cytidylyltransferase 2 (CDS2, O95674); Cardiolipin synthase (CRLS1, Q9UJA2); CDP-diacylglycerol--glycerol-3-phosphate 3-phosphatidyltransferase, mitochondrial (PGS1, Q32NB8); Glycerol-3-phosphate acyltransferase 1, mitochondrial (GPAM, Q9HCL2); Glycerol-3-phosphate dehydrogenase [NAD(+)], cytoplasmic (GPD1, P21695); Phosphatidylglycerophosphatase and protein-tyrosine phosphatase 1 (PTPMT1, Q8WUK0); 1-acyl-sn-glycerol-3-phosphate acyltransferase epsilon (AGPAT5, Q9NUQ2)

## Metabolites
CDP-DG(i-13:0/i-21:0); CDP-DG(i-21:0/18:2(9Z,11Z)); CL(i-13:0/i-21:0/i-21:0/18:2(9Z,11Z)); Coenzyme A; Cytidine monophosphate; Cytidine triphosphate; Dihydroxyacetone phosphate; Glycerol 3-phosphate; Hydrogen Ion; Isoheneicosanoyl-CoA; Isotridecanoyl-CoA; LPA(i-13:0/0:0); NAD; NADH; PA(i-13:0/i-21:0); PG(i-13:0/i-21:0); PGP(i-13:0/i-21:0); Phosphate; Pyrophosphate; Water

## Reactions and transport
1. NADH + Dihydroxyacetone phosphate + Hydrogen Ion => NAD + Glycerol 3-phosphate; catalyst: Glycerol-3-phosphate dehydrogenase [NAD(+)], cytoplasmic (GPD1)
2. Isotridecanoyl-CoA + Glycerol 3-phosphate => Coenzyme A + LPA(i-13:0/0:0); catalyst: Glycerol-3-phosphate acyltransferase 1, mitochondrial (GPAM)
3. LPA(i-13:0/0:0) + Isoheneicosanoyl-CoA => Coenzyme A + PA(i-13:0/i-21:0); catalyst: 1-acyl-sn-glycerol-3-phosphate acyltransferase epsilon (AGPAT5)
4. Cytidine triphosphate + PA(i-13:0/i-21:0) => CDP-DG(i-13:0/i-21:0) + Pyrophosphate; catalyst: Phosphatidate cytidylyltransferase 2 (CDS2); EC 2.7.7.41
5. CDP-DG(i-13:0/i-21:0) + Glycerol 3-phosphate => Cytidine monophosphate + PGP(i-13:0/i-21:0); catalyst: CDP-diacylglycerol--glycerol-3-phosphate 3-phosphatidyltransferase, mitochondrial (PGS1); EC 2.7.8.5
6. PGP(i-13:0/i-21:0) + Water => PG(i-13:0/i-21:0) + Phosphate; catalyst: Phosphatidylglycerophosphatase and protein-tyrosine phosphatase 1 (PTPMT1)
7. PG(i-13:0/i-21:0) + CDP-DG(i-21:0/18:2(9Z,11Z)) => Cytidine monophosphate + CL(i-13:0/i-21:0/i-21:0/18:2(9Z,11Z)); catalyst: Cardiolipin synthase (CRLS1)

## Linked pathways
Glycolysis via Dihydroxyacetone phosphate

## References
PMID 16678169, PMID 21173190, PMID 22409430, PMID 18238778, PMID 16460752, PMID 24549054, PMID 7772607, PMID 14702039, PMID 17974005